SRR9205533.asm1 (Gibbons-Lab/2021_microbiome_course_data): genome-scale metabolic model of an organism or community that the file does not name
File SRR9205533.asm1.xml.gz in the GitHub repository Gibbons-Lab/2021_microbiome_course_data.
Description: This model was built with CarveMe version 1.5.1

The model has 2010 reactions, 1248 metabolites and 520 genes. Metabolites by compartment: cytosol 830, periplasm 215, extracellular space 203.
The model file names no subsystems; reactions are grouped by the subsystem or pathway that their identifiers have in BiGG, VMH, KEGG or MetaCyc, so a group may be only a fragment of its pathway.

Subsystems (reactions, genes):
- Exchange and demand reactions: 196, 0
- Transport, Inner Membrane: 154, 46
- Transport: 106, 55
- Nucleotide Salvage Pathway: 102, 45
- Glycerophospholipid metabolism: 94, 12
- Alternate Carbon Metabolism: 91, 75
- Cofactor and Prosthetic Group Biosynthesis: 91, 77
- Transport, Outer Membrane Porin: 71, 2
- PHAs Metabolism: 71, 3
- Inorganic Ion Transport and Metabolism: 50, 35
- Nucleotide Metabolism: 46, 18
- Cell Envelope Biosynthesis: 45, 28
- Transport, extracellular: 33, 20
- Amino Acid Metabolism: 30, 20
- Glycolysis / Gluconeogenesis: 29, 36
- Reactions with no subsystem: 28, 21
- Purine and Pyrimidine Biosynthesis: 28, 28
- Arginine and proline metabolism: 27, 21
- Transport, Outer Membrane: 24, 7
- Murein Recycling: 23, 10
- Methionine Metabolism: 23, 12
- Oxidative Phosphorylation: 23, 26
- Histidine metabolism: 21, 15
- Pyruvate metabolism: 20, 24
- Valine, leucine, and isoleucine metabolism: 20, 15
- Pyrimidine metabolism: 19, 5
- Tyrosine, Tryptophan, and Phenylalanine Metabolism: 18, 16
- Butanoate metabolism: 17, 12
- Folate Metabolism: 16, 15
- Transport, solvent extrusion: 16, 7
- Threonine and Lysine Metabolism: 16, 21
- Cysteine Metabolism: 15, 15
- Fatty Acid Metabolism: 15, 6
- Cofactor and Prosthetic Group Metabolism: 15, 19
- Glycine and Serine Metabolism: 14, 15
- Membrane Lipid Metabolism: 13, 9
- Amino acids and related molecules: 13, 12
- Citric Acid Cycle: 12, 12
- Pentose phosphate pathway: 12, 10
- Xenobiotic tolerance: 11, 3
- Nucleotides and nucleic acids: 10, 6
- ATP-driven transport: 10, 4
- Starch and sucrose metabolism: 10, 11
- Alanine and Aspartate Metabolism: 9, 10
- Central Metabolism: 8, 12
- Purine metabolism: 8, 5
- Polyprenyl Metabolism: 8, 4
- Glutamate metabolism: 8, 10
- Murein Biosynthesis: 8, 5
- Metabolite Repair: 8, 1
- Lysine biosynthesis: 7, 6
- Glycine, serine and threonine metabolism: 7, 9
- Fructose and mannose metabolism: 6, 4
- Carbohydrates and related molecules: 6, 4
- NAD Metabolism: 6, 6
- Valine, leucine and isoleucine degradation: 6, 3
- Iron uptake and metabolism: 6, 4
- Lipid Metabolism: 6, 4
- Lipids: 5, 6
- Fatty Acid Degradation: 5, 6
- Nucleotides: 5, 2
- Transport, ABC system: 5, 5
- Nitrogen metabolism: 5, 4
- Methylglyoxal Metabolism: 5, 7
- Aromatic Compound degradation: 5, 2
- Folate biosynthesis: 5, 3
- Fatty acid activation: 5, 5
- Anaplerotic Reactions: 5, 5
- Pentose and glucuronate interconversions: 4, 2
- Propanoate metabolism: 4, 2
- Selenoamino acid metabolism: 4, 3
- Alginate biosynthesis: 4, 2
- Pyrimidine catabolism: 4, 2
- Heavy Metal Tolerance: 4, 2
- Redox Metabolism: 4, 4
- Galactose metabolism: 4, 3
- Fatty acid synthesis: 4, 6
- Terpenoid backbone biosynthesis: 4, 3
- Xylan Metabolism: 4, 2
- Carbohydrate Metabolism: 3, 2
- Amino acid metabolism: Valine, Leucine and Isoleucine biosynthesis: 3, 2
- Riboflavin metabolism: 3, 4
- Energy Production and Conversion: 3, 3
- Purine metabolism (De novo): 3, 4
- Sulfur metabolism: 3, 1
- Nicotinate and nicotinamide metabolism: 3, 1
- Secondary transporters: 3, 3
- Alternate Carbon and Nitrogen source, D Amino acids Metabolism: 3, 1
- Glyoxylate and dicarboxylate metabolism: 3, 4
- One carbon pool by folate: 3, 5
- Stickland Reaction: 3, 2
- Channel-type facilitator: 3, 6
- Cell Wall/Membrane/Envelope Metabolism: 3, 3
- TCA cycle: 3, 5
- Alternate Carbon: 2, 1
- Pantothenate and CoA biosynthesis: 2, 2
- Transport of unknown mechanism: 2, 0
- Phenylalanine, tyrosine and tryptophan biosynthesis: 2, 2
- ROS Detoxification: 2, 3
- Energy Metabolism: 2, 3
- Glucan Metabolism: 2, 2
- Mannan Metabolism: 2, 1
- Biomass and maintenance functions: 2, 2
- Gluconeogenesis: 2, 1
- Aminosugar metabolism: 2, 3
- Alanine, aspartate and glutamate metabolism: 1, 0
- PHB byosynthesis: 1, 1
- Aminosugars metabolism: 1, 0
- Alternate Carbon, Butanediol Metabolism: 1, 1
- Amino acid metabolism: Cysteine and Methionine metabolism: 1, 1
- IMP Biosynthesis: 1, 2
- Glycerolipid metabolism: 1, 3
- Ubiquinone Biosynthesis: 1, 1
- Cofactor and Prosthetic Group Biosynthesis, Pantothenate and CoA Biosynthesis: 1, 1
- Urea cycle/amino group metabolism: 1, 1
- Cell Envelope Biosynthesis, Cellulose Metabolism: 1, 1
- Lysine degradation: 1, 0
- Other Amino Acid Metabolism: 1, 2
- Other function: 1, 1
- Membrane bioenergetics: 1, 2
- Cholesterol metabolism: 1, 3
- Putative Transporters: 1, 1
- Glyoxylate Metabolism: 1, 1
- Photorespiration/Glyoxylate Degredation: 1, 1
- Glutathione metabolism: 1, 2
- Teichoic acid biosynthesis: 1, 1
- Sulfite metabolism: 1, 0
- Citrate cycle (TCA cycle): 1, 1
- Fatty acid elongation: 1, 5
- Laminarine Metabolism: 1, 2
- Lysine metabolism: 1, 1
- Cofactor and Prosthetic Group Biosynthesis, Terpenoid backbone biosynthesis: 1, 1
- Inositol phosphate metabolism: 1, 0
- Cofactor biosynthesis: Folate biosynthesis: 1, 2
- beta-Alanine metabolism: 1, 3
- Other: 1, 0
- NO3 transport: 1, 0
- Nitrite metabolism: 1, 1
- Ubiquinone and other terpenoid-quinone biosynthesis: 1, 0
- Vitamin B6 metabolism: 1, 0
- Aromatic Compounds Degradation, Phenylacetyl CoA Catabolom: 1, 0
- Vitamins and Cofactor Biosynthesis: 1, 1
- CoA Biosynthesis: 1, 1
- Translation: 1, 1
- PEP-dependent transporter: 1, 1
- Glycogen and sucrose metabolism: 1, 1
- Thiamine metabolism: 1, 0
- Tryptophan metabolism: 1, 2
- Peptidoglycan Metabolism: 1, 1

Biomass reaction Biomass reaction: 0.000223 10-Formyltetrahydrofolate + 0.513689 L-Alanine + 0.000223 S-Adenosyl-L-methionine + 0.295792 L-Arginine + 0.241055 L-Asparagine + 0.241055 L-Aspartate + 54.1248 ATP + 0.005205 Calcium + 0.005205 Chloride + 0.000576 Coenzyme A + 0.0001 Co2+ + 0.133508 CTP + 0.000709 Copper + 0.09158 L-Cysteine + 0.026166 DATP + 0.027017 DCTP + 0.027017 DGTP + 0.026166 DTTP + 0.000223 Flavin adenine dinucleotide oxidized + 0.006715 Fe2+ + 0.007808 Iron (Fe3+) + 0.26316 L-Glutamine + 0.26316 L-Glutamate + 0.612638 Glycine + 0.215096 GTP + 48.6015 H2O + 0.094738 L-Histidine + 0.290529 L-Isoleucine + 0.195193 Potassium + 0.450531 L-Leucine + 0.343161 L-Lysine + 0.153686 L-Methionine + 0.008675 Magnesium + 0.000223 5,10-Methylenetetrahydrofolate + 0.000691 Manganese + 0.0001 Menaquinol 8 + 0.001831 Nicotinamide adenine dinucleotide + 0.000447 Nicotinamide adenine dinucleotide phosphate + 0.185265 L-Phenylalanine + 0.221055 L-Proline + 0.000223 Pyridoxal 5'-phosphate + 0.000223 Riboflavin C17H20N4O6 + 0.215792 L-Serine + 0.004338 Sulfate + 0.000223 5,6,7,8-Tetrahydrofolate + 0.000223 Thiamine diphosphate + 0.253687 L-Threonine + 0.056843 L-Tryptophan + 0.137896 L-Tyrosine + 0.1 Undecaprenyl-diphospho-N-acetylmuramoyl-(N-acetylglucosamine)-L-ala-D-glu-meso-2,6-diaminopimeloyl-D-ala-D-ala + 0.144104 UTP + 0.423162 L-Valine + 0.000341 Zinc => 53.95 ADP + 53.95 H+ + 53.9457 Phosphate + 0.773903 Diphosphate